# Sulfur cycle - Bacillus velezensis NAU-B3
KEGG pathway bamb01320
Organism: Bacillus velezensis NAU-B3 (Prokaryotes > Bacteria > Bacilli > Bacillus)
The steps and any description are KEGG's general ones. This genome's genes are matched to them by orthology.
Class: Pathway map

[Assimilatory sulfate reduction, sulfate => H2S (module M00176, complete in this genome)]
Step 1: Sulfate => Adenylyl sulfate. ATP + Sulfate <=> Diphosphate + Adenylyl sulfate (R00529, EC 2.7.7.4). Catalysed by sulfate adenylyltransferase: sat (BAPNAU_2211).
Step 2: Adenylyl sulfate => 3'-Phosphoadenylyl sulfate. ATP + Adenylyl sulfate <=> ADP + 3'-Phosphoadenylyl sulfate (R00509, EC 2.7.1.25). Catalysed by adenylylsulfate kinase: cysC (BAPNAU_2210).
Step 3: 3'-Phosphoadenylyl sulfate => Sulfite. Thioredoxin + 3'-Phosphoadenylyl sulfate <=> Thioredoxin disulfide + Sulfite + Adenosine 3',5'-bisphosphate (R02021, EC 1.8.4.8). Catalysed by phosphoadenosine phosphosulfate reductase: cysH (BAPNAU_2213).
Step 4: Sulfite => Hydrogen sulfide. Hydrogen sulfide + 3 NADP+ + 3 H2O <=> Sulfite + 3 NADPH + 3 H+ (R00858, EC 1.8.1.2). Catalysed by sulfite reductase (NADPH) flavoprotein alpha-component: cysJ (BAPNAU_3258); sulfite reductase (NADPH) hemoprotein beta-component: cysI (BAPNAU_3257).

[Further reactions]
Hydrogen sulfide => L-Cysteine. O-Acetyl-L-serine + Hydrogen sulfide <=> L-Cysteine + Acetate (R00897, EC 2.5.1.47). Catalysed by cysteine synthase: cysK (BAPNAU_0073), ytkP (BAPNAU_2874).

[Modules complete in this genome]
Cysteine biosynthesis, serine => cysteine (M00021)
Assimilatory sulfate reduction, sulfate => H2S (M00176)
